A KEGG organism pathway
Organism: Scomber japonicus (chub mackerel) (Eukaryotes > Animals > Fishes > other Teleostei) (part 9 of 14)
Derived from the reference map by orthology, which does not show that the pathway is active here.

[Further reactions]
- Deoxyguanosine <=> dGMP. ATP + Deoxyguanosine <=> ADP + dGMP (R01967, EC 2.7.1.113). Catalysed by deoxycitidine/deoxyadenosine/deoxyguanosine kinase: 128371848, dck (128380314); deoxyguanosine kinase: 128365297.
- Deoxyguanosine <=> dGMP. dGMP + H2O <=> Deoxyguanosine + Orthophosphate (R01968, EC 3.1.3.5, 3.1.3.89). Catalysed by 5'-nucleotidase: 128359171, nt5c2a, nt5c1aa, 128375398, 128375497, 128377080, nt5c2l1, nt5c2b, 128381754; 5'-deoxynucleotidase: hddc2 (128377564); 5'-nucleotidase: nt5e.
- Deoxyguanosine <=> Guanine. Deoxyguanosine + Orthophosphate <=> Guanine + 2-Deoxy-D-ribose 1-phosphate (R01969, EC 2.4.2.1). Catalysed by purine-nucleoside phosphorylase: pnp4a, pnp6, pnp4b, pnp5b, pnp5a.
- Dihydrofolate <=> Folate. Dihydrofolate + NAD+ <=> Folate + NADH + H+ (R02235, EC 1.5.1.3). Catalysed by dihydrofolate reductase: zgc:153031, dhfr.
- Folate <=> Tetrahydrofolate. Tetrahydrofolate + 2 NAD+ <=> Folate + 2 NADH + 2 H+ (R00937, EC 1.5.1.3). Catalysed by dihydrofolate reductase: zgc:153031, dhfr.
- Tetrahydrofolate <=> 10-Formyltetrahydrofolate. 10-Formyltetrahydrofolate + NADP+ + H2O <=> Tetrahydrofolate + CO2 + NADPH + H+ (R00941, EC 1.5.1.6). Catalysed by formyltetrahydrofolate dehydrogenase: aldh1l1 (128354915), aldh1l2 (128385240).
- 5,10-Methylenetetrahydrofolate <=> 5-Methyltetrahydrofolate. 5-Methyltetrahydrofolate + NADP+ <=> 5,10-Methylenetetrahydrofolate + NADPH + H+ (R01224, EC 1.5.1.53). Catalysed by methylenetetrahydrofolate reductase (NADPH): mthfr (128357914).
- Tetrahydrofolate <=> Folinic acid. Folinic acid + L-Glutamate <=> Tetrahydrofolate + N-Formyl-L-glutamate (R03189, EC 2.1.2.5). Catalysed by glutamate formiminotransferase / formiminotetrahydrofolate cyclodeaminase: ftcd.
- Folinic acid <=> 5,10-Methenyltetrahydrofolate. ATP + Folinic acid + H+ <=> ADP + Orthophosphate + 5,10-Methenyltetrahydrofolate (R02301, EC 6.3.3.2). Catalysed by 5-formyltetrahydrofolate cyclo-ligase: mthfs (128355511).
- 5,10-Methenyltetrahydrofolate <=> 5-Formiminotetrahydrofolate. 5-Formiminotetrahydrofolate + H+ <=> 5,10-Methenyltetrahydrofolate + Ammonia (R02302, EC 4.3.1.4). Catalysed by glutamate formiminotransferase / formiminotetrahydrofolate cyclodeaminase: ftcd.
- Tetrahydrofolate <=> 10-Formyltetrahydrofolate. L-Methionyl-tRNA + 10-Formyltetrahydrofolate <=> Tetrahydrofolate + N-Formylmethionyl-tRNA (R03940, EC 2.1.2.9). Catalysed by methionyl-tRNA formyltransferase: mtfmt (128355484).
- Tetrahydrofolate <=> 5,10-Methenyltetrahydrofolate. 5'-Phosphoribosylglycinamide + 5,10-Methenyltetrahydrofolate + H2O <=> 5'-Phosphoribosyl-N-formylglycinamide + Tetrahydrofolate (R04326, EC 2.1.2.2). Catalysed by phosphoribosylamine--glycine ligase / phosphoribosylglycinamide formyltransferase / phosphoribosylformylglycinamidine cyclo-ligase: gart.
- Folate <=> Tetrahydrofolate. Tetrahydrofolate + 2 NADP+ <=> Folate + 2 NADPH + 2 H+ (R00940, EC 1.5.1.3). Catalysed by dihydrofolate reductase: zgc:153031, dhfr.
- Dihydrofolate <=> Folate. Dihydrofolate + NADP+ <=> Folate + NADPH + H+ (R02236, EC 1.5.1.3). Catalysed by dihydrofolate reductase: zgc:153031, dhfr.
- L-Methionine <=> 4-Methylthio-2-oxobutanoic acid. L-Methionine + H2O + Oxygen <=> 4-Methylthio-2-oxobutanoic acid + Ammonia + Hydrogen peroxide (R00648, EC 1.4.3.2). Catalysed by L-amino-acid oxidase: il4i1, 128383623, 128384080, 128384086.
- Thiosulfate <=> Sulfite. Thiosulfate + Cyanide ion <=> Sulfite + Thiocyanate (R01931, EC 2.8.1.1). Catalysed by thiosulfate/3-mercaptopyruvate sulfurtransferase: 128375151, 128379027, 128379032.
- ADP <=> AMP. ADP + H2O <=> AMP + Orthophosphate (R00122, EC 3.6.1.5). Catalysed by apyrase: entpd3, entpd1.
- AMP <=> Adenosine. ATP + Adenosine <=> ADP + AMP (R00185, EC 2.7.1.20). Catalysed by adenosine kinase: adka (128372994), 128381098.
- Adenosine <=> Adenine. Adenosine + Orthophosphate <=> Adenine + alpha-D-Ribose 1-phosphate (R01561, EC 2.4.2.1). Catalysed by purine-nucleoside phosphorylase: pnp4a, pnp6, pnp4b, pnp5b, pnp5a; purine-nucleoside/S-methyl-5'-thioadenosine phosphorylase / adenosine deaminase: lacc1.
- AMP <=> Adenine. AMP + Diphosphate <=> Adenine + 5-Phospho-alpha-D-ribose 1-diphosphate (R00190, EC 2.4.2.7). Catalysed by adenine phosphoribosyltransferase: aprt (128373075).
- P1,P4-Bis(5'-adenosyl)tetraphosphate <=> ATP. P1,P4-Bis(5'-adenosyl)tetraphosphate + H2O <=> ATP + AMP (R00184, EC 3.6.1.17). Catalysed by bis(5'-nucleosidyl)-tetraphosphatase: nudt2 (128356284).
- ATP <=> AMP. ATP + H2O <=> AMP + Diphosphate (R00087, EC 3.6.1.9). Catalysed by ectonucleotide pyrophosphatase/phosphodiesterase family member 1/3: 128374592, enpp1.
- ATP <=> 3',5'-Cyclic AMP. ATP <=> 3',5'-Cyclic AMP + Diphosphate (R00089, EC 4.6.1.1). Catalysed by adenylate cyclase 1: 128361501, adcy1a; adenylate cyclase 2: adcy2a, adcy2b; adenylate cyclase 3: adcy3a, 128376826; adenylate cyclase 5: adcy5; adenylate cyclase 6: 128356916, 128357787; adenylate cyclase 7: adcy7; adenylate cyclase 8: 128354596, si:dkey-206f10.1; adenylate cyclase 9: 128378456, adcy9a.
- 3',5'-Cyclic AMP <=> AMP. 3',5'-Cyclic AMP + H2O <=> AMP (R00191, EC 3.1.4.17, 3.1.4.53). Catalysed by cAMP-specific phosphodiesterase 4: 128361598, pde4ba (128362007), pde4d (128364477), 128367551, 128368552, pde4ca (128369281), pde4a (128379142); cGMP-inhibited 3',5'-cyclic phosphodiesterase B: pde3b; dual 3',5'-cyclic-AMP and -GMP phosphodiesterase 11: pde11al, pde11a; calcium/calmodulin-dependent 3',5'-cyclic nucleotide phosphodiesterase: 128355137, pde1a, pde1cb, pde1ca; cGMP-dependent 3',5'-cyclic phosphodiesterase: pde2a; high affinity cAMP-specific 3',5'-cyclic phosphodiesterase 7: 128377046, pde7a (128382509); high affinity cAMP-specific and IBMX-insensitive 3',5'-cyclic phosphodiesterase 8: pde8a (128357387), pde8b (128379770); cAMP and cAMP-inhibited cGMP 3',5'-cyclic phosphodiesterase 10: pde10a; cGMP-inhibited 3',5'-cyclic phosphodiesterase A: 128359201, 128360494.
- dATP <=> dADP. dATP + Pyruvate <=> dADP + Phosphoenolpyruvate (R01138, EC 2.7.1.40). Catalysed by pyruvate kinase: pkma, pkmb, pklr.
- dADP <=> dAMP. ATP + dAMP <=> ADP + dADP (R01547, EC 2.7.4.3). Catalysed by adenylate kinase: ak4, ak8, ak5, ak2, ak7b, 128376870, ak1; adenylate kinase: ak6; adenylate/nucleoside-diphosphate kinase: ak9.
- dAMP <=> Deoxyadenosine. dAMP + H2O <=> Deoxyadenosine + Orthophosphate (R02088, EC 3.1.3.5, 3.1.3.89). Catalysed by 5'-nucleotidase: 128359171, nt5c2a, nt5c1aa, 128375398, 128375497, 128377080, nt5c2l1, nt5c2b, 128381754; 5'-deoxynucleotidase: hddc2; 5'-nucleotidase: nt5e.
- Deoxyadenosine <=> Deoxyinosine. Deoxyadenosine + H2O <=> Deoxyinosine + Ammonia (R02556, EC 3.5.4.4). Catalysed by adenosine deaminase: ada; adenosine deaminase CECR1: ada2a, ada2b.
- Deoxyadenosine <=> Adenine. Deoxyadenosine + Orthophosphate <=> Adenine + 2-Deoxy-D-ribose 1-phosphate (R02557, EC 2.4.2.1). Catalysed by purine-nucleoside phosphorylase: pnp4a, pnp6, pnp4b, pnp5b, pnp5a.
- dAMP <=> Deoxyadenosine. ATP + Deoxyadenosine <=> ADP + dAMP (R02089, EC 2.7.1.76). Catalysed by deoxycitidine/deoxyadenosine/deoxyguanosine kinase: 128371848, dck.
- Sulfite <=> Sulfate. Sulfite + Oxygen + H2O <=> Sulfate + Hydrogen peroxide (R00533, EC 1.8.3.1). Catalysed by sulfite oxidase: suox (128356146).
- Hydrogen sulfide <=> S-Sulfanylglutathione. Hydrogen sulfide + Glutathione + Quinone <=> S-Sulfanylglutathione + Hydroquinone (R11929, EC 1.8.5.8). Catalysed by eukaryotic sulfide quinone oxidoreductase: sqor (128359325), 128359326.
- S-Sulfanylglutathione <=> Sulfite. S-Sulfanylglutathione + Oxygen + H2O <=> Glutathione + Sulfite (R08678, EC 1.13.11.18). Catalysed by sulfur dioxygenase: ethe1 (128366054).
- Cob(I)yrinate a,c diamide <=> Adenosyl cobyrinate a,c diamide. Cob(I)yrinate a,c diamide + ATP <=> Adenosyl cobyrinate a,c diamide + Triphosphate (R05220, EC 2.5.1.17). Catalysed by cob(I)alamin adenosyltransferase: mmab.
- 1-(5'-Phosphoribosyl)-5-amino-4-imidazolecarboxamide <=> 5-Amino-4-imidazolecarboxyamide. 1-(5'-Phosphoribosyl)-5-amino-4-imidazolecarboxamide + Diphosphate <=> 5-Amino-4-imidazolecarboxyamide + 5-Phospho-alpha-D-ribose 1-diphosphate (R04378, EC 2.4.2.7). Catalysed by adenine phosphoribosyltransferase: aprt.
- Hypoxanthine <=> Deoxyinosine. Deoxyinosine + Orthophosphate <=> Hypoxanthine + 2-Deoxy-D-ribose 1-phosphate (R02748, EC 2.4.2.1). Catalysed by purine-nucleoside phosphorylase: pnp4a, pnp6, pnp4b, pnp5b, pnp5a.
- IMP <=> Hypoxanthine. IMP + Diphosphate <=> Hypoxanthine + 5-Phospho-alpha-D-ribose 1-diphosphate (R01132, EC 2.4.2.8). Catalysed by hypoxanthine phosphoribosyltransferase: hprt1l, hprt1.
- IMP <=> GMP. IMP + Ammonia + NADP+ <=> GMP + NADPH + H+ (R01134, EC 1.7.1.7). Catalysed by GMP reductase: gmpr (128374205), gmpr2 (128383343).
- Dimethylallyl diphosphate <=> tRNA containing 6-isopentenyladenosine. Dimethylallyl diphosphate + tRNA adenine <=> Diphosphate + tRNA containing 6-isopentenyladenosine (R01122, EC 2.5.1.75). Catalysed by tRNA dimethylallyltransferase: trit1 (128374755).
- 3-Methyl-2-oxobutanoic acid <=> [Dihydrolipoyllysine-residue (2-methylpropanoyl)transferase] S-(2-methylpropanoyl)dihydrolipoyllysine. 3-Methyl-2-oxobutanoic acid + Enzyme N6-(lipoyl)lysine <=> [Dihydrolipoyllysine-residue (2-methylpropanoyl)transferase] S-(2-methylpropanoyl)dihydrolipoyllysine + CO2 (R01701, EC 1.2.4.4). Catalysed by 2-oxoisovalerate dehydrogenase E1 component subunit alpha: bckdha; 2-oxoisovalerate dehydrogenase E1 component subunit beta: bckdhb.
- 2-Oxobutanoate <=> 2-(alpha-Hydroxypropyl)thiamine diphosphate. 2-Oxobutanoate + Thiamin diphosphate <=> 2-(alpha-Hydroxypropyl)thiamine diphosphate + CO2 (R10996, EC 1.2.4.4). Catalysed by 2-oxoisovalerate dehydrogenase E1 component subunit alpha: bckdha; 2-oxoisovalerate dehydrogenase E1 component subunit beta: bckdhb.
- 2-(alpha-Hydroxypropyl)thiamine diphosphate <=> Enzyme N6-(S-propyldihydrolipoyl)lysine. 2-(alpha-Hydroxypropyl)thiamine diphosphate + Enzyme N6-(lipoyl)lysine <=> Enzyme N6-(S-propyldihydrolipoyl)lysine + Thiamin diphosphate (R10997, EC 1.2.4.4). Catalysed by 2-oxoisovalerate dehydrogenase E1 component subunit alpha: bckdha; 2-oxoisovalerate dehydrogenase E1 component subunit beta: bckdhb.
- (S)-3-Methyl-2-oxopentanoic acid <=> [Dihydrolipoyllysine-residue (2-methylpropanoyl)transferase] S-(2-methylbutanoyl)dihydrolipoyllysine. (S)-3-Methyl-2-oxopentanoic acid + Enzyme N6-(lipoyl)lysine <=> [Dihydrolipoyllysine-residue (2-methylpropanoyl)transferase] S-(2-methylbutanoyl)dihydrolipoyllysine + CO2 (R04225, EC 1.2.4.4). Catalysed by 2-oxoisovalerate dehydrogenase E1 component subunit alpha: bckdha; 2-oxoisovalerate dehydrogenase E1 component subunit beta: bckdhb.
- (S)-2-Methylbutanoyl-CoA <=> [Dihydrolipoyllysine-residue (2-methylpropanoyl)transferase] S-(2-methylbutanoyl)dihydrolipoyllysine. (S)-2-Methylbutanoyl-CoA + Enzyme N6-(dihydrolipoyl)lysine <=> CoA + [Dihydrolipoyllysine-residue (2-methylpropanoyl)transferase] S-(2-methylbutanoyl)dihydrolipoyllysine (R03174, EC 2.3.1.168). Catalysed by 2-oxoisovalerate dehydrogenase E2 component (dihydrolipoyl transacylase): dbt.
- alpha-D-Glucose <=> D-Fructose (R00878, EC 5.3.1.5). Catalysed by xylose isomerase: 128366261.
- D-Fructose <=> D-Fructose 6-phosphate. ATP + D-Fructose <=> ADP + D-Fructose 6-phosphate (R00760, EC 2.7.1.1). Catalysed by hexokinase: hk1, 128363349, hk2, 128375345.
- D-Fructose <=> D-Fructose 1-phosphate. ATP + D-Fructose <=> ADP + D-Fructose 1-phosphate (R00866, EC 2.7.1.3). Catalysed by ketohexokinase: khk (128356902).
- D-Fructose 1-phosphate <=> Glycerone phosphate. D-Fructose 1-phosphate <=> Glycerone phosphate + D-Glyceraldehyde (R02568, EC 4.1.2.13). Catalysed by fructose-bisphosphate aldolase, class I: aldoca, aldob, aldocb, 128379604, aldoab.
- alpha-D-Glucose <=> beta-D-Glucose (R01602, EC 5.1.3.3). Catalysed by aldose 1-epimerase: galm.
- beta-D-Glucose <=> beta-D-Glucose 6-phosphate. ATP + beta-D-Glucose <=> ADP + beta-D-Glucose 6-phosphate (R01600, EC 2.7.1.1, 2.7.1.2). Catalysed by hexokinase: hk1, 128363349, hk2, 128375345; glucokinase: gck.
- beta-D-Glucose <=> beta-D-Glucose 6-phosphate. beta-D-Glucose + ADP <=> beta-D-Glucose 6-phosphate + AMP (R09086, EC 2.7.1.147). Catalysed by ADP-dependent glucokinase: adpgk2, adpgk.
- alpha-D-Glucose <=> Dextrin. Dextrin + H2O <=> D-Glucose + Dextrin (R01791, EC 3.2.1.3). Catalysed by maltase-glucoamylase: si (128360105).
- alpha-D-Glucose 6-phosphate <=> alpha-D-Glucose. alpha-D-Glucose 6-phosphate + H2O <=> alpha-D-Glucose + Orthophosphate (R01788, EC 3.1.3.9). Catalysed by glucose-6-phosphatase: 128368375, 128378640, g6pc3 (128380887), g6pc1a.2 (128381504), g6pc1a.1 (128381507).
- (Man)1 (Ser/Thr)1 <=> (GlcNAc)1 (Man)1 (Ser/Thr)1. UDP-N-acetyl-D-glucosamine + G13027 <=> UDP + G13026 (R07619, EC 2.4.1.-). Catalysed by beta-1,2-N-acetylglucosaminyltransferase: pomgnt1 (128361528).
- CTP <=> CMP. CTP + H2O <=> CMP + Diphosphate (R00515, EC 3.6.1.9, 3.6.1.-). Catalysed by ectonucleotide pyrophosphatase/phosphodiesterase family member 1/3: 128374592, enpp1; putative bifunctional nucleoside triphosphate pyrophosphatase / methyltransferase: asmtl (128367740).
- CMP <=> Cytidine. CMP + H2O <=> Cytidine + Orthophosphate (R00511, EC 3.1.3.5, 3.1.3.91). Catalysed by 5'-nucleotidase: 128359171, nt5c2a, nt5c1aa, 128375398, 128375497, 128377080, nt5c2l1, nt5c2b, 128381754; 5'-nucleotidase: nt5e; 7-methylguanosine nucleotidase: nt5c3a (128365741), 128378460, 128380876.
- Cytidine <=> Uridine. Cytidine + H2O <=> Uridine + Ammonia (R01878, EC 3.5.4.5). Catalysed by cytidine deaminase: 128355216, zgc:103586 (128383819); cytidine deaminase: cdadc1 (128354327).
- Malonate <=> Malonyl-CoA. ATP + Malonate + CoA <=> AMP + Diphosphate + Malonyl-CoA (R12300, EC 6.2.1.76, 6.2.1.-). Catalysed by malonyl-CoA/methylmalonyl-CoA synthetase: acsf3.
- Uracil <=> Pseudouridine 5'-phosphate. Uracil + D-Ribose 5-phosphate <=> Pseudouridine 5'-phosphate + H2O (R01055, EC 4.2.1.70). Catalysed by pseudouridylate synthase / pseudouridine kinase: zgc:136858 (128358438).
- CMP <=> Cytidine. ATP + Cytidine <=> ADP + CMP (R00513, EC 2.7.1.48). Catalysed by uridine kinase: uckl1a (128357388), uckl1b (128357984), uck2a (128361754), uck2b (128369094), 128377190, uck1 (128380532).
- CMP <=> Cytidine. UTP + Cytidine <=> UDP + CMP (R00516). Catalysed by uridine kinase: uckl1a, uckl1b, uck2a, uck2b, 128377190, uck1.
- CMP <=> Cytidine. GTP + Cytidine <=> GDP + CMP (R00517, EC 2.7.1.48). Catalysed by uridine kinase: uckl1a, uckl1b, uck2a, uck2b, 128377190, uck1.
- CMP <=> Cytidine. dATP + Cytidine <=> dADP + CMP (R01548). Catalysed by uridine kinase: uckl1a, uckl1b, uck2a, uck2b, 128377190, uck1.
- CMP <=> Cytidine. dGTP + Cytidine <=> dGDP + CMP (R02091). Catalysed by uridine kinase: uckl1a, uckl1b, uck2a, uck2b, 128377190, uck1.
- CMP <=> Cytidine. dCTP + Cytidine <=> dCDP + CMP (R02371). Catalysed by uridine kinase: uckl1a, uckl1b, uck2a, uck2b, 128377190, uck1.
- CMP <=> Cytidine. dUTP + Cytidine <=> dUDP + CMP (R02372). Catalysed by uridine kinase: uckl1a, uckl1b, uck2a, uck2b, 128377190, uck1.
- CTP <=> CDP. CTP + H2O <=> CDP + Orthophosphate (R00569, EC 3.6.1.5). Catalysed by apyrase: entpd3, entpd1.
- CDP <=> CMP. ATP + CMP <=> ADP + CDP (R00512, EC 2.7.4.14). Catalysed by UMP-CMP kinase: cmpk1; UMP-CMP kinase 2, mitochondrial: cmpk2.
- CDP <=> CMP. CDP + H2O <=> CMP + Orthophosphate (R00514, EC 3.6.1.5). Catalysed by apyrase: entpd3, entpd1.
- dCTP <=> dCMP. dCTP + H2O <=> dCMP + Diphosphate (R01668, EC 3.6.1.12). Catalysed by dCTP diphosphatase: dctpp1 (128374360).
- UTP <=> UDP. UTP + H2O <=> UDP + Orthophosphate (R00159, EC 3.6.1.5). Catalysed by apyrase: entpd3, entpd1.
- dUDP <=> dUMP. ATP + dUMP <=> ADP + dUDP (R02098, EC 2.7.4.9). Catalysed by dTMP kinase: dtymk.
- dUMP <=> dCMP. dCMP + H2O <=> dUMP + Ammonia (R01663, EC 3.5.4.12). Catalysed by dCMP deaminase: dctd (128373081), 128375430.
- L-Lysine + Biotin <=> Biocytin. Biocytin + H2O <=> Biotin + L-Lysine (R01077, EC 3.5.1.12). Catalysed by biotinidase: btd (128374148).
- D-Proline <=> 1-Pyrroline-2-carboxylate. D-Proline + Oxygen <=> 1-Pyrroline-2-carboxylate + Hydrogen peroxide (R02894, EC 1.4.3.3). Catalysed by D-amino-acid oxidase: 128364378.
- Cadaverine <=> 5-Aminopentanal. Cadaverine + H2O + Oxygen <=> 5-Aminopentanal + Ammonia + Hydrogen peroxide (R06740, EC 1.4.3.21). Catalysed by primary-amine oxidase: 128378641, 128379627.
- (S)-2,3,4,5-Tetrahydropyridine-2-carboxylate <=> L-Pipecolate. L-Pipecolate + Oxygen <=> (S)-2,3,4,5-Tetrahydropyridine-2-carboxylate + Hydrogen peroxide (R02204, EC 1.5.3.7). Catalysed by sarcosine oxidase / L-pipecolate oxidase: pipox.
- D-Serine <=> Pyruvate. D-Serine <=> Pyruvate + Ammonia (R00221, EC 4.3.1.18). Catalysed by D-serine ammonia-lyase: zgc:162816 (128368875).
- L-Serine <=> Dehydroalanine. L-Serine <=> Dehydroalanine + H2O (R00590, EC 4.3.1.17). Catalysed by L-serine/L-threonine ammonia-lyase: 128365120, sdsl.
- L-Serine <=> L-Cysteine. L-Serine + Hydrogen sulfide <=> L-Cysteine + H2O (R00891, EC 4.2.1.22). Catalysed by cystathionine beta-synthase: 128354415, cbsb.
- L-Serine <=> 5,10-Methylenetetrahydromethanopterin. L-Serine + 5,6,7,8-Tetrahydromethanopterin <=> 5,10-Methylenetetrahydromethanopterin + Glycine + H2O (R09099, EC 2.1.2.1). Catalysed by glycine hydroxymethyltransferase: shmt2, 128356960, shmt1.
- UDP-N-acetyl-alpha-D-glucosamine <=> Chitin. UDP-N-acetyl-alpha-D-glucosamine + Chitin <=> UDP + Chitin (R02335, EC 2.4.1.16). Catalysed by chitin synthase: chs1 (128357662), 128373850.
- Chitin <=> N-Acetyl-D-glucosamine. Chitin + H2O <=> N-Acetyl-D-glucosamine + Chitin (R01206, EC 3.2.1.14). Catalysed by chitinase: chia.1 (128354955), 128355002, 128355005, 128356294, 128357151, 128357152, 128357154, 128357655.
- N-Acetyl-D-glucosamine <=> N-Acetyl-D-mannosamine (R01207, EC 5.1.3.8). Catalysed by N-acylglucosamine 2-epimerase: renbp (128356735).
- Chitin <=> Chitobiose. Chitin + H2O <=> Chitobiose + Chitin (R02334, EC 3.2.1.14). Catalysed by chitinase: chia.1, 128355002, 128355005, 128356294, 128357151, 128357152, 128357154, 128357655.
- Chitobiose <=> N-Acetyl-D-glucosamine. Chitobiose + H2O <=> 2 N-Acetyl-D-glucosamine (R00022, EC 3.2.1.52). Catalysed by hexosaminidase: hexa, hexb.
- Uroporphyrinogen I <=> Coproporphyrinogen I. Uroporphyrinogen I <=> Coproporphyrinogen I + 4 CO2 (R04972, EC 4.1.1.37). Catalysed by uroporphyrinogen decarboxylase: urod.
- Heme <=> Biliverdin. Heme + 3 [Reduced NADPH---hemoprotein reductase] + 3 Oxygen <=> Biliverdin + CO + Fe2+ + 3 [Oxidized NADPH---hemoprotein reductase] + 3 H2O (R00311, EC 1.14.14.18). Catalysed by heme oxygenase 1: 128368210, hmox1a (128378283); heme oxygenase 2: hmox2b (128379024), 128379372.
- Heme <=> Cytochrome c. Cytochrome c <=> Apocytochrome c + Heme (R02480, EC 4.4.1.17). Catalysed by cytochrome c heme-lyase: 128382596.
- Heme <=> Heme O. Heme + H2O + trans,trans-Farnesyl diphosphate <=> Heme O + Diphosphate (R07411, EC 2.5.1.141). Catalysed by heme o synthase: cox10 (128381267).
- Heme O <=> Heme A. Heme O + H2O + 2 Acceptor <=> Heme A + 2 Reduced acceptor (R07412, EC 1.17.99.9). Catalysed by heme a synthase: cox15 (128373105).
- L-Proline <=> Hydroxyproline. L-Proline + 2-Oxoglutarate + Oxygen <=> Hydroxyproline + Succinate + CO2 (R01252, EC 1.14.11.2). Catalysed by prolyl 4-hydroxylase: p4ha3 (128360685), p4ha2 (128371153), p4ha1b (128373340), p4ha1a (128381590).
- Hydroxyproline <=> L-1-Pyrroline-3-hydroxy-5-carboxylate. Hydroxyproline + NAD+ <=> L-1-Pyrroline-3-hydroxy-5-carboxylate + NADH + H+ (R03291, EC 1.5.1.2). Catalysed by pyrroline-5-carboxylate reductase: pycr3, pycr1b, pycr1a.
- Hydroxyproline <=> L-1-Pyrroline-3-hydroxy-5-carboxylate. Hydroxyproline + NADP+ <=> L-1-Pyrroline-3-hydroxy-5-carboxylate + NADPH + H+ (R03293, EC 1.5.1.2). Catalysed by pyrroline-5-carboxylate reductase: pycr3, pycr1b, pycr1a.
- Hydroxyproline <=> L-1-Pyrroline-3-hydroxy-5-carboxylate. Hydroxyproline + Quinone <=> L-1-Pyrroline-3-hydroxy-5-carboxylate + Hydroquinone (R03295, EC 1.5.5.3). Catalysed by hydroxyproline dehydrogenase: prodh2 (128381410).
- alpha-D-Ribose 1-phosphate <=> D-Ribose 5-phosphate (R01057, EC 5.4.2.2, 5.4.2.7). Catalysed by phosphoglucomutase: pgm1, 128368550; phosphoglucomutase / phosphopentomutase: pgm2.
- UMP <=> UTP. UTP + H2O <=> UMP + Diphosphate (R00662, EC 3.6.1.9, 3.6.1.-). Catalysed by ectonucleotide pyrophosphatase/phosphodiesterase family member 1/3: 128374592, enpp1; putative bifunctional nucleoside triphosphate pyrophosphatase / methyltransferase: asmtl.
- UMP <=> Uridine. UMP + H2O <=> Uridine + Orthophosphate (R00963, EC 3.1.3.5). Catalysed by 5'-nucleotidase: 128359171, nt5c2a, nt5c1aa, 128375398, 128375497, 128377080, nt5c2l1, nt5c2b, 128381754; 5'-nucleotidase: nt5e.
- UMP <=> Uridine. UTP + Uridine <=> UDP + UMP (R00967). Catalysed by uridine kinase: uckl1a, uckl1b, uck2a, uck2b, 128377190, uck1.
- UMP <=> Uridine. GTP + Uridine <=> GDP + UMP (R00968, EC 2.7.1.48). Catalysed by uridine kinase: uckl1a, uckl1b, uck2a, uck2b, 128377190, uck1.
- UMP <=> Uridine. ITP + Uridine <=> IDP + UMP (R00970). Catalysed by uridine kinase: uckl1a, uckl1b, uck2a, uck2b, 128377190, uck1.
- UMP <=> Uridine. dGTP + Uridine <=> dGDP + UMP (R01880). Catalysed by uridine kinase: uckl1a, uckl1b, uck2a, uck2b, 128377190, uck1.
- UMP <=> Uridine. dTTP + Uridine <=> dTDP + UMP (R02097). Catalysed by uridine kinase: uckl1a, uckl1b, uck2a, uck2b, 128377190, uck1.
- UMP <=> Uridine. dCTP + Uridine <=> dCDP + UMP (R02327). Catalysed by uridine kinase: uckl1a, uckl1b, uck2a, uck2b, 128377190, uck1.
- UMP <=> Uridine. dUTP + Uridine <=> dUDP + UMP (R02332). Catalysed by uridine kinase: uckl1a, uckl1b, uck2a, uck2b, 128377190, uck1.
- Riboflavin <=> FMN. FMN + H2O <=> Riboflavin + Orthophosphate (R00548, EC 3.1.3.2). Catalysed by tartrate-resistant acid phosphatase type 5: acp5a (128373240), acp5b (128382521); low molecular weight phosphotyrosine protein phosphatase: acp1; lysosomal acid phosphatase: acp2 (128354067).
- FAD <=> FMN. FAD + H2O <=> AMP + FMN (R00160, EC 3.6.1.9). Catalysed by ectonucleotide pyrophosphatase/phosphodiesterase family member 1/3: 128374592, enpp1.
- Thiamin diphosphate <=> Thiamin monophosphate. Thiamin diphosphate + H2O <=> Thiamin monophosphate + Orthophosphate (R00615, EC 3.6.1.15). Catalysed by nucleoside-triphosphatase: ntpcr.
- Thiamin diphosphate <=> Thiamin triphosphate. Thiamin triphosphate + H2O <=> Thiamin diphosphate + Orthophosphate (R00618, EC 3.6.1.28). Catalysed by thiamine-triphosphatase: thtpa (128382263).
- Thiamin diphosphate <=> Thiamin triphosphate. Thiamin diphosphate + ADP <=> Thiamin triphosphate + AMP (R11319, EC 2.7.4.3). Catalysed by adenylate kinase: ak4, ak8, ak5, ak2, ak7b, 128376870, ak1.
- 1-Phosphatidyl-D-myo-inositol <=> Inositol 1-phosphate. 1-Phosphatidyl-D-myo-inositol + H2O <=> Inositol 1-phosphate + 1,2-Diacyl-sn-glycerol (R03332, EC 3.1.4.11, 4.6.1.13). Catalysed by phosphatidylinositol phospholipase C, gamma-1: plcg1, 128361401; 1-phosphatidylinositol phosphodiesterase: 128366171, 128373870, si:dkey-266f7.9 (128373888); phosphatidylinositol phospholipase C, delta: plcd4a, plcd4b, plcd1b, plcd3a, 128381033, plcd1a; phosphatidylinositol phospholipase C, beta: 128373389, plcb2, 128376927, plcb1l, plcb3; phosphatidylinositol phospholipase C, gamma-2: plcg2; phosphatidylinositol phospholipase C, epsilon: plce1; phosphatidylinositol phospholipase C, zeta: 128358690; phosphatidylinositol phospholipase C, eta: plch2b, plch2a, plch1.
- Inositol 1-phosphate <=> myo-Inositol. Inositol 1-phosphate + H2O <=> myo-Inositol + Orthophosphate (R01185, EC 3.1.3.25). Catalysed by myo-inositol-1(or 4)-monophosphatase: 128369322, impa1, impa2, 128382446.
- myo-Inositol + CDP-diacylglycerol <=> 1-Phosphatidyl-D-myo-inositol. CDP-diacylglycerol + myo-Inositol <=> CMP + 1-Phosphatidyl-D-myo-inositol (R01802, EC 2.7.8.11). Catalysed by CDP-diacylglycerol--inositol 3-phosphatidyltransferase: cdipt (128379368).
- 1-Phosphatidyl-D-myo-inositol <=> 1-Phosphatidyl-1D-myo-inositol 3-phosphate. ATP + 1-Phosphatidyl-D-myo-inositol <=> ADP + 1-Phosphatidyl-1D-myo-inositol 3-phosphate (R03362, EC 2.7.1.137, 2.7.1.154). Catalysed by phosphatidylinositol 3-kinase: pik3c3 (128383697); phosphatidylinositol-4-phosphate 3-kinase: pik3c2b (128355429), pik3c2a (128358689), pik3c2g (128359374).
- 1-Phosphatidyl-D-myo-inositol <=> 1-Phosphatidyl-1D-myo-inositol 3-phosphate. 1-Phosphatidyl-1D-myo-inositol 3-phosphate + H2O <=> 1-Phosphatidyl-D-myo-inositol + Orthophosphate (R03363, EC 3.1.3.64, 3.1.3.67). Catalysed by myotubularin: mtm1 (128384266); phosphatidylinositol-3,4,5-trisphosphate 3-phosphatase and dual-specificity protein phosphatase PTEN: ptena (128372599), ptenb (128381593).
- 1-Phosphatidyl-D-myo-inositol <=> 1-Phosphatidyl-1D-myo-inositol 4-phosphate. 1-Phosphatidyl-1D-myo-inositol 4-phosphate + H2O <=> 1-Phosphatidyl-D-myo-inositol + Orthophosphate (R11680, EC 3.1.3.-). Catalysed by phosphatidylinositol 4-phosphatase: 128366381, sacm1la (128374729); phosphatidylinositol 4-phosphatase: inpp5f (128372612).
- 1-Phosphatidyl-1D-myo-inositol 4-phosphate <=> 1-Phosphatidyl-D-myo-inositol 4,5-bisphosphate. 1-Phosphatidyl-D-myo-inositol 4,5-bisphosphate + H2O <=> 1-Phosphatidyl-1D-myo-inositol 4-phosphate + Orthophosphate (R04404, EC 3.1.3.36). Catalysed by inositol polyphosphate 5-phosphatase INPP5B/F: ocrl (128362641), inpp5b (128367127); inositol polyphosphate 5-phosphatase INPP5E: inpp5e (128364688); synaptojanin: synj1 (128371083).
- 1-Phosphatidyl-1D-myo-inositol 4-phosphate <=> 1-Phosphatidyl-1D-myo-inositol 3,4-bisphosphate. ATP + 1-Phosphatidyl-1D-myo-inositol 4-phosphate <=> ADP + 1-Phosphatidyl-1D-myo-inositol 3,4-bisphosphate (R05795, EC 2.7.1.154). Catalysed by phosphatidylinositol-4-phosphate 3-kinase: pik3c2b, pik3c2a, pik3c2g.
- 1-Phosphatidyl-1D-myo-inositol 3,4-bisphosphate <=> 1-Phosphatidyl-1D-myo-inositol 3-phosphate. 1-Phosphatidyl-1D-myo-inositol 3,4-bisphosphate + H2O <=> 1-Phosphatidyl-1D-myo-inositol 3-phosphate + Orthophosphate (R07299, EC 3.1.3.66). Catalysed by inositol polyphosphate-4-phosphatase: 128354130, inpp4aa, inpp4b.
- (GlcN)1 (Ino(acyl)-P)1 (Man)4 (EtN)1 (P)1 <=> (GlcN)1 (Ino(acyl)-P)1 (Man)4 (EtN)2 (P)2. Phosphatidylethanolamine + G00140 <=> 1,2-Diacyl-sn-glycerol + G00141 (R05923, EC 2.7.-.-). Catalysed by GPI ethanolamine phosphate transferase 2/3 subunit F: pigf; GPI ethanolamine phosphate transferase 3 subunit O: pigo.
- (GlcN)1 (Ino(acyl)-P)1 (Man)4 (EtN)2 (P)2 <=> (GlcN)1 (Ino(acyl)-P)1 (Man)4 (EtN)3 (P)3. Phosphatidylethanolamine + G00141 <=> 1,2-Diacyl-sn-glycerol + G00151 (R05924, EC 2.7.-.-). Catalysed by GPI ethanolamine phosphate transferase 2/3 subunit F: pigf; ethanolamine phosphate transferase 2 subunit G: pigg.
- Menaquinone <=> Menaquinol. Menaquinone + H+ + NADH <=> Menaquinol + NAD+ (R02964, EC 1.6.5.2). Catalysed by NAD(P)H dehydrogenase (quinone): 128359516, 128364927, nqo1 (128365211), 128380620.
- 2-Polyprenyl-6-methoxyphenol <=> 2-Polyprenyl-6-methoxy-1,4-benzoquinone. 2-Polyprenyl-6-methoxyphenol + Oxygen <=> 2-Polyprenyl-6-methoxy-1,4-benzoquinone + H2O (R08773, EC 1.14.13.-). Catalysed by 4-hydroxy-3-polyprenylbenzoate 5-hydroxylase / 2-methoxy-6-polyprenylphenol 4-hydroxylase: coq6.
- 2-Polyprenyl-6-methoxy-1,4-benzoquinone <=> 2-Polyprenyl-3-methyl-6-methoxy-1,4-benzoquinone. 2-Polyprenyl-6-methoxy-1,4-benzoquinone + S-Adenosyl-L-methionine <=> 2-Polyprenyl-3-methyl-6-methoxy-1,4-benzoquinone + S-Adenosyl-L-homocysteine (R08774). Catalysed by 2-methoxy-6-polyprenyl-1,4-benzoquinol methylase: coq5.
- 2-Polyprenyl-3-methyl-6-methoxy-1,4-benzoquinone <=> 2-Polyprenyl-3-methyl-5-hydroxy-6-methoxy-1,4-benzoquinone. 2-Polyprenyl-3-methyl-6-methoxy-1,4-benzoquinone + Reduced acceptor + Oxygen <=> 2-Polyprenyl-3-methyl-5-hydroxy-6-methoxy-1,4-benzoquinone + Acceptor + H2O (R08775, EC 1.14.13.-). Catalysed by 3-demethoxyubiquinol 3-hydroxylase: coq7.
- L-Homocysteine <=> L-Methionine. S-Methyl-L-methionine + L-Homocysteine <=> 2 L-Methionine (R11063, EC 2.1.1.10). Catalysed by homocysteine S-methyltransferase: zgc:172121 (128362189).
- UDP-glucose <=> D-Glucose 1-phosphate. UDP-glucose + H2O <=> UMP + D-Glucose 1-phosphate (R00287, EC 3.6.1.9). Catalysed by ectonucleotide pyrophosphatase/phosphodiesterase family member 1/3: 128374592, enpp1.

This pathway is Metabolic pathways - Scomber japonicus (chub mackerel).
KEGG pathway sjo01100
